Glutamate metabolism in an organism or community that the file does not name
Subsystem of SRR9220620.asm1 (Gibbons-Lab/2021_microbiome_course_data), a genome-scale metabolic model of an organism or community that the file does not name. It holds 9 reactions and 20 genes.
The model file names no subsystems; reactions are grouped by the subsystem or pathway that their identifiers have in BiGG, VMH, KEGG or MetaCyc, so a group may be only a fragment of its pathway.

1. Glutaminase, EC 1.4.1.13, 1.4.7.1, 3.5.1.2, 3.5.1.38, 4.3.3.6, 6.3.4.2, 6.3.5.2, 6.3.5.4, 6.3.5.5
   L-Glutamine + H2O -> L-Glutamate + Ammonium  (periplasm)
   Genes: k141_146_6 or k141_14_11
   Rhea 15889, 15890; KEGG R00256; MetaNetX MNXR100030

2. UDP N acetylglucosamine diphosphorylase, EC 2.7.7.23
   N-Acetyl-D-glucosamine 1-phosphate + H+ + UTP <-> Diphosphate + UDP-N-acetyl-D-galactosamine  (cytosol)
   Genes: k141_77_8
   MetaNetX MNXR105047

3. Glutamine synthetase, EC 6.3.1.2
   ATP + L-Glutamate + Ammonium -> ADP + L-Glutamine + H+ + Phosphate  (cytosol)
   Genes: k141_120_3 or k141_42_127
   Rhea 16169, 16170; KEGG R00253; MetaNetX MNXR100024

4. Glutaminase, EC 1.4.1.13, 1.4.7.1, 3.5.1.2, 3.5.1.38, 4.3.3.6, 6.3.4.2, 6.3.5.2, 6.3.5.4, 6.3.5.5
   L-Glutamine + H2O -> L-Glutamate + Ammonium  (cytosol)
   Genes: k141_108_325 or k141_112_113 or k141_114_17 or k141_114_18 or k141_130_98 or k141_14_11 or k141_165_20 or k141_97_41
   Rhea 15889, 15890; KEGG R00256; MetaNetX MNXR100030

5. Glutamate Decarboxylase, EC 4.1.1.15
   L-Glutamate + H+ -> 4-Aminobutanoate + CO2  (cytosol)
   Genes: k141_0_1 or k141_14_28
   Rhea 17785, 17786; KEGG R00261; MetaNetX MNXR95942

6. Glutamate dehydrogenase  NAD, EC 1.4.1.2, 1.4.1.3, 1.4.1.4
   L-Glutamate + H2O + NAD+ <-> 2-Oxoglutarate + H+ + NADH + Ammonium  (cytosol)
   Genes: k141_131_66
   Rhea 15133, 15134; KEGG R00243; MetaNetX MNXR100085

7. Glutamate dehydrogenase (NADP), EC 1.4.1.13, 1.4.1.3, 1.4.1.4
   L-Glutamate + H2O + NADP+ <-> 2-Oxoglutarate + H+ + NADPH + Ammonium  (cytosol)
   Genes: k141_131_66 or (k141_83_55 and k141_83_56)
   Rhea 11612, 11613; KEGG R00248; MetaNetX MNXR100086

8. Glutamate synthase  NADH2, EC 1.4.1.14
   2-Oxoglutarate + L-Glutamine + H+ + NADH -> 2 L-Glutamate + NAD+  (cytosol)
   Genes: k141_108_325 or k141_83_56 or (k141_83_55 and k141_83_56) or (k141_39_28 and k141_80_18 and k141_83_56)
   Rhea 13753, 13754; KEGG R00093; MetaNetX MNXR100289

9. Glutamate synthase (NADPH), EC 1.4.1.13
   2-Oxoglutarate + L-Glutamine + H+ + NADPH -> 2 L-Glutamate + NADP+  (cytosol)
   Genes: k141_108_325 or k141_83_55 or k141_83_56 or (k141_115_54 and k141_83_56) or (k141_83_55 and k141_83_56)
   Rhea 15501, 15502; KEGG R00114; MetaNetX MNXR100291